The Consensus Genome-Scale Metabolic Model of Yeast (hongzhonglu/digital_cell_course): Inositol phosphate metabolism
Organism: Saccharomyces cerevisiae S288C
90 reactions and 13 genes.

reaction | equation | compartment | EC | gene rule | PMID
r_0758: myo-inositol-1-phosphate synthase | D-glucose 6-phosphate → 1D-myo-inositol 1-phosphate | cytoplasm | 5.5.1.4 | INO1 | -
r_0757: myo-inositol 1-phosphatase | 1D-myo-inositol 1-phosphate + H2O → myo-inositol + phosphate | cytoplasm | 3.1.3.25 | INM2 or INM1 | 10844654
r_2454: PI synthase (1-16:0, 2-16:1), ER membrane | CDP-diacylglycerol (1-16:0, 2-16:1) + myo-inositol → 2 H+ + CMP + 1-phosphatidyl-1D-myo-inositol (1-16:0, 2-16:1) | endoplasmic reticulum membrane | 2.7.8.11 | PIS1 | 22345606
r_2455: PI synthase (1-16:1, 2-16:1), ER membrane | CDP-diacylglycerol (1-16:1, 2-16:1) + myo-inositol → 2 H+ + CMP + 1-phosphatidyl-1D-myo-inositol (1-16:1, 2-16:1) | endoplasmic reticulum membrane | 2.7.8.11 | PIS1 | 22345606
r_2456: PI synthase (1-18:0, 2-16:1), ER membrane | CDP-diacylglycerol (1-18:0, 2-16:1) + myo-inositol → 2 H+ + CMP + 1-phosphatidyl-1D-myo-inositol (1-18:0, 2-16:1) | endoplasmic reticulum membrane | 2.7.8.11 | PIS1 | 22345606
r_2457: PI synthase (1-18:1, 2-16:1), ER membrane | CDP-diacylglycerol (1-18:1, 2-16:1) + myo-inositol → 2 H+ + CMP + 1-phosphatidyl-1D-myo-inositol (1-18:1, 2-16:1) | endoplasmic reticulum membrane | 2.7.8.11 | PIS1 | 22345606
r_2458: PI synthase (1-16:0, 2-18:1), ER membrane | CDP-diacylglycerol (1-16:0, 2-18:1) + myo-inositol → 2 H+ + CMP + 1-phosphatidyl-1D-myo-inositol (1-16:0, 2-18:1) | endoplasmic reticulum membrane | 2.7.8.11 | PIS1 | 22345606
r_2459: PI synthase (1-16:1, 2-18:1), ER membrane | CDP-diacylglycerol (1-16:1, 2-18:1) + myo-inositol → 2 H+ + CMP + 1-phosphatidyl-1D-myo-inositol (1-16:1, 2-18:1) | endoplasmic reticulum membrane | 2.7.8.11 | PIS1 | 22345606
r_2460: PI synthase (1-18:0, 2-18:1), ER membrane | CDP-diacylglycerol (1-18:0, 2-18:1) + myo-inositol → 2 H+ + CMP + 1-phosphatidyl-1D-myo-inositol (1-18:0, 2-18:1) | endoplasmic reticulum membrane | 2.7.8.11 | PIS1 | 22345606
r_2461: PI synthase (1-18:1, 2-18:1), ER membrane | CDP-diacylglycerol (1-18:1, 2-18:1) + myo-inositol → 2 H+ + CMP + 1-phosphatidyl-1D-myo-inositol (1-18:1, 2-18:1) | endoplasmic reticulum membrane | 2.7.8.11 | PIS1 | 22345606
r_2820: phosphatidylinositol 4-kinase (1-16:0, 2-16:1), cell envelope | H+ + ATP + 1-phosphatidyl-1D-myo-inositol (1-16:0, 2-16:1) → ADP + 1-phosphatidyl-1D-myo-inositol 4-phosphate (1-16:0, 2-16:1) | cell envelope | 2.7.1.67 | LSB6 or STT4 | 22345606
r_2868: PI 4-P 5-kinase (1-16:0, 2-16:1), cell envelope | H+ + ATP + 1-phosphatidyl-1D-myo-inositol 4-phosphate (1-16:0, 2-16:1) → ADP + 1-phosphatidyl-1D-myo-inositol 4,5-bisphosphate (1-16:0, 2-16:1) | cell envelope | 2.7.1.68 | MSS4 | 22345606
r_2821: phosphatidylinositol 4-kinase (1-16:1, 2-16:1), cell envelope | H+ + ATP + 1-phosphatidyl-1D-myo-inositol (1-16:1, 2-16:1) → ADP + 1-phosphatidyl-1D-myo-inositol 4-phosphate (1-16:1, 2-16:1) | cell envelope | 2.7.1.67 | LSB6 or STT4 | 22345606
r_2869: PI 4-P 5-kinase (1-16:1, 2-16:1), cell envelope | H+ + ATP + 1-phosphatidyl-1D-myo-inositol 4-phosphate (1-16:1, 2-16:1) → ADP + 1-phosphatidyl-1D-myo-inositol 4,5-bisphosphate (1-16:1, 2-16:1) | cell envelope | 2.7.1.68 | MSS4 | 22345606
r_2822: phosphatidylinositol 4-kinase (1-18:0, 2-16:1), cell envelope | H+ + ATP + 1-phosphatidyl-1D-myo-inositol (1-18:0, 2-16:1) → ADP + 1-phosphatidyl-1D-myo-inositol 4-phosphate (1-18:0, 2-16:1) | cell envelope | 2.7.1.67 | LSB6 or STT4 | 22345606
r_2870: PI 4-P 5-kinase (1-18:0, 2-16:1), cell envelope | H+ + ATP + 1-phosphatidyl-1D-myo-inositol 4-phosphate (1-18:0, 2-16:1) → ADP + 1-phosphatidyl-1D-myo-inositol 4,5-bisphosphate (1-18:0, 2-16:1) | cell envelope | 2.7.1.68 | MSS4 | 22345606
r_2823: phosphatidylinositol 4-kinase (1-18:1, 2-16:1), cell envelope | H+ + ATP + 1-phosphatidyl-1D-myo-inositol (1-18:1, 2-16:1) → ADP + 1-phosphatidyl-1D-myo-inositol 4-phosphate (1-18:1, 2-16:1) | cell envelope | 2.7.1.67 | LSB6 or STT4 | 22345606
r_2871: PI 4-P 5-kinase (1-18:1, 2-16:1), cell envelope | H+ + ATP + 1-phosphatidyl-1D-myo-inositol 4-phosphate (1-18:1, 2-16:1) → ADP + 1-phosphatidyl-1D-myo-inositol 4,5-bisphosphate (1-18:1, 2-16:1) | cell envelope | 2.7.1.68 | MSS4 | 22345606
r_2824: phosphatidylinositol 4-kinase (1-16:0, 2-18:1), cell envelope | H+ + ATP + 1-phosphatidyl-1D-myo-inositol (1-16:0, 2-18:1) → ADP + 1-phosphatidyl-1D-myo-inositol 4-phosphate (1-16:0, 2-18:1) | cell envelope | 2.7.1.67 | LSB6 or STT4 | 22345606
r_2872: PI 4-P 5-kinase (1-16:0, 2-18:1), cell envelope | H+ + ATP + 1-phosphatidyl-1D-myo-inositol 4-phosphate (1-16:0, 2-18:1) → ADP + 1-phosphatidyl-1D-myo-inositol 4,5-bisphosphate (1-16:0, 2-18:1) | cell envelope | 2.7.1.68 | MSS4 | 22345606
r_2825: phosphatidylinositol 4-kinase (1-16:1, 2-18:1), cell envelope | H+ + ATP + 1-phosphatidyl-1D-myo-inositol (1-16:1, 2-18:1) → ADP + 1-phosphatidyl-1D-myo-inositol 4-phosphate (1-16:1, 2-18:1) | cell envelope | 2.7.1.67 | LSB6 or STT4 | 22345606
r_2873: PI 4-P 5-kinase (1-16:1, 2-18:1), cell envelope | H+ + ATP + 1-phosphatidyl-1D-myo-inositol 4-phosphate (1-16:1, 2-18:1) → ADP + 1-phosphatidyl-1D-myo-inositol 4,5-bisphosphate (1-16:1, 2-18:1) | cell envelope | 2.7.1.68 | MSS4 | 22345606
r_2826: phosphatidylinositol 4-kinase (1-18:0, 2-18:1), cell envelope | H+ + ATP + 1-phosphatidyl-1D-myo-inositol (1-18:0, 2-18:1) → ADP + 1-phosphatidyl-1D-myo-inositol 4-phosphate (1-18:0, 2-18:1) | cell envelope | 2.7.1.67 | LSB6 or STT4 | 22345606
r_2874: PI 4-P 5-kinase (1-18:0, 2-18:1), cell envelope | H+ + ATP + 1-phosphatidyl-1D-myo-inositol 4-phosphate (1-18:0, 2-18:1) → ADP + 1-phosphatidyl-1D-myo-inositol 4,5-bisphosphate (1-18:0, 2-18:1) | cell envelope | 2.7.1.68 | MSS4 | 22345606
r_2827: phosphatidylinositol 4-kinase (1-18:1, 2-18:1), cell envelope | H+ + ATP + 1-phosphatidyl-1D-myo-inositol (1-18:1, 2-18:1) → ADP + 1-phosphatidyl-1D-myo-inositol 4-phosphate (1-18:1, 2-18:1) | cell envelope | 2.7.1.67 | LSB6 or STT4 | 22345606
r_2875: PI 4-P 5-kinase (1-18:1, 2-18:1), cell envelope | H+ + ATP + 1-phosphatidyl-1D-myo-inositol 4-phosphate (1-18:1, 2-18:1) → ADP + 1-phosphatidyl-1D-myo-inositol 4,5-bisphosphate (1-18:1, 2-18:1) | cell envelope | 2.7.1.68 | MSS4 | 22345606
r_2860: PI 4-P 5-kinase (1-16:0, 2-16:1), nucleus | ATP + H+ + 1-phosphatidyl-1D-myo-inositol 4-phosphate (1-16:0, 2-16:1) → ADP + 1-phosphatidyl-1D-myo-inositol 4,5-bisphosphate (1-16:0, 2-16:1) | nucleus | 2.7.1.68 | MSS4 | 22345606
r_2861: PI 4-P 5-kinase (1-16:1, 2-16:1), nucleus | ATP + H+ + 1-phosphatidyl-1D-myo-inositol 4-phosphate (1-16:1, 2-16:1) → ADP + 1-phosphatidyl-1D-myo-inositol 4,5-bisphosphate (1-16:1, 2-16:1) | nucleus | 2.7.1.68 | MSS4 | 22345606
r_2862: PI 4-P 5-kinase (1-18:0, 2-16:1), nucleus | ATP + H+ + 1-phosphatidyl-1D-myo-inositol 4-phosphate (1-18:0, 2-16:1) → ADP + 1-phosphatidyl-1D-myo-inositol 4,5-bisphosphate (1-18:0, 2-16:1) | nucleus | 2.7.1.68 | MSS4 | 22345606
r_2863: PI 4-P 5-kinase (1-18:1, 2-16:1), nucleus | ATP + H+ + 1-phosphatidyl-1D-myo-inositol 4-phosphate (1-18:1, 2-16:1) → ADP + 1-phosphatidyl-1D-myo-inositol 4,5-bisphosphate (1-18:1, 2-16:1) | nucleus | 2.7.1.68 | MSS4 | 22345606
r_2864: PI 4-P 5-kinase (1-16:0, 2-18:1), nucleus | ATP + H+ + 1-phosphatidyl-1D-myo-inositol 4-phosphate (1-16:0, 2-18:1) → ADP + 1-phosphatidyl-1D-myo-inositol 4,5-bisphosphate (1-16:0, 2-18:1) | nucleus | 2.7.1.68 | MSS4 | 22345606
r_2865: PI 4-P 5-kinase (1-16:1, 2-18:1), nucleus | ATP + H+ + 1-phosphatidyl-1D-myo-inositol 4-phosphate (1-16:1, 2-18:1) → ADP + 1-phosphatidyl-1D-myo-inositol 4,5-bisphosphate (1-16:1, 2-18:1) | nucleus | 2.7.1.68 | MSS4 | 22345606
r_2866: PI 4-P 5-kinase (1-18:0, 2-18:1), nucleus | ATP + H+ + 1-phosphatidyl-1D-myo-inositol 4-phosphate (1-18:0, 2-18:1) → ADP + 1-phosphatidyl-1D-myo-inositol 4,5-bisphosphate (1-18:0, 2-18:1) | nucleus | 2.7.1.68 | MSS4 | 22345606
r_2867: PI 4-P 5-kinase (1-18:1, 2-18:1), nucleus | ATP + H+ + 1-phosphatidyl-1D-myo-inositol 4-phosphate (1-18:1, 2-18:1) → ADP + 1-phosphatidyl-1D-myo-inositol 4,5-bisphosphate (1-18:1, 2-18:1) | nucleus | 2.7.1.68 | MSS4 | 22345606
r_2876: PI 3-P 5-kinase (1-16:0, 2-16:1), vacuolar membrane | H+ + ATP + 1-phosphatidyl-1D-myo-inositol 3-phosphate (1-16:0, 2-16:1) → ADP + 1-phosphatidyl-1D-myo-inositol 3,5-bisphosphate (1-16:0, 2-16:1) | vacuolar membrane | 2.7.1.150 | FAB1 | 22345606
r_2877: PI 3-P 5-kinase (1-16:1, 2-16:1), vacuolar membrane | H+ + ATP + 1-phosphatidyl-1D-myo-inositol 3-phosphate (1-16:1, 2-16:1) → ADP + 1-phosphatidyl-1D-myo-inositol 3,5-bisphosphate (1-16:1, 2-16:1) | vacuolar membrane | 2.7.1.150 | FAB1 | 22345606
r_2878: PI 3-P 5-kinase (1-18:0, 2-16:1), vacuolar membrane | H+ + ATP + 1-phosphatidyl-1D-myo-inositol 3-phosphate (1-18:0, 2-16:1) → ADP + 1-phosphatidyl-1D-myo-inositol 3,5-bisphosphate (1-18:0, 2-16:1) | vacuolar membrane | 2.7.1.150 | FAB1 | 22345606
r_2879: PI 3-P 5-kinase (1-18:1, 2-16:1), vacuolar membrane | H+ + ATP + 1-phosphatidyl-1D-myo-inositol 3-phosphate (1-18:1, 2-16:1) → ADP + 1-phosphatidyl-1D-myo-inositol 3,5-bisphosphate (1-18:1, 2-16:1) | vacuolar membrane | 2.7.1.150 | FAB1 | 22345606
r_2880: PI 3-P 5-kinase (1-16:0, 2-18:1), vacuolar membrane | H+ + ATP + 1-phosphatidyl-1D-myo-inositol 3-phosphate (1-16:0, 2-18:1) → ADP + 1-phosphatidyl-1D-myo-inositol 3,5-bisphosphate (1-16:0, 2-18:1) | vacuolar membrane | 2.7.1.150 | FAB1 | 22345606
r_2881: PI 3-P 5-kinase (1-16:1, 2-18:1), vacuolar membrane | H+ + ATP + 1-phosphatidyl-1D-myo-inositol 3-phosphate (1-16:1, 2-18:1) → ADP + 1-phosphatidyl-1D-myo-inositol 3,5-bisphosphate (1-16:1, 2-18:1) | vacuolar membrane | 2.7.1.150 | FAB1 | 22345606
r_2882: PI 3-P 5-kinase (1-18:0, 2-18:1), vacuolar membrane | H+ + ATP + 1-phosphatidyl-1D-myo-inositol 3-phosphate (1-18:0, 2-18:1) → ADP + 1-phosphatidyl-1D-myo-inositol 3,5-bisphosphate (1-18:0, 2-18:1) | vacuolar membrane | 2.7.1.150 | FAB1 | 22345606
r_2883: PI 3-P 5-kinase (1-18:1, 2-18:1), vacuolar membrane | H+ + ATP + 1-phosphatidyl-1D-myo-inositol 3-phosphate (1-18:1, 2-18:1) → ADP + 1-phosphatidyl-1D-myo-inositol 3,5-bisphosphate (1-18:1, 2-18:1) | vacuolar membrane | 2.7.1.150 | FAB1 | 22345606
r_3120: PI 3-P phosphatase (1-16:0, 2-16:1), cytoplasm | H2O + 1-phosphatidyl-1D-myo-inositol 3-phosphate (1-16:0, 2-16:1) → 2 H+ + phosphate + 1-phosphatidyl-1D-myo-inositol (1-16:0, 2-16:1) | cytoplasm | 3.1.3.-, 3.1.3.36, 3.1.3.64 | YMR1 or INP52 or INP53 | 22345606
r_3121: PI 3-P phosphatase (1-16:1, 2-16:1), cytoplasm | H2O + 1-phosphatidyl-1D-myo-inositol 3-phosphate (1-16:1, 2-16:1) → 2 H+ + phosphate + 1-phosphatidyl-1D-myo-inositol (1-16:1, 2-16:1) | cytoplasm | 3.1.3.-, 3.1.3.36, 3.1.3.64 | YMR1 or INP52 or INP53 | 22345606
r_3122: PI 3-P phosphatase (1-18:0, 2-16:1), cytoplasm | H2O + 1-phosphatidyl-1D-myo-inositol 3-phosphate (1-18:0, 2-16:1) → 2 H+ + phosphate + 1-phosphatidyl-1D-myo-inositol (1-18:0, 2-16:1) | cytoplasm | 3.1.3.-, 3.1.3.36, 3.1.3.64 | YMR1 or INP52 or INP53 | 22345606
r_3123: PI 3-P phosphatase (1-18:1, 2-16:1), cytoplasm | H2O + 1-phosphatidyl-1D-myo-inositol 3-phosphate (1-18:1, 2-16:1) → 2 H+ + phosphate + 1-phosphatidyl-1D-myo-inositol (1-18:1, 2-16:1) | cytoplasm | 3.1.3.-, 3.1.3.36, 3.1.3.64 | YMR1 or INP52 or INP53 | 22345606
r_3124: PI 3-P phosphatase (1-16:0, 2-18:1), cytoplasm | H2O + 1-phosphatidyl-1D-myo-inositol 3-phosphate (1-16:0, 2-18:1) → 2 H+ + phosphate + 1-phosphatidyl-1D-myo-inositol (1-16:0, 2-18:1) | cytoplasm | 3.1.3.-, 3.1.3.36, 3.1.3.64 | YMR1 or INP52 or INP53 | 22345606
r_3125: PI 3-P phosphatase (1-16:1, 2-18:1), cytoplasm | H2O + 1-phosphatidyl-1D-myo-inositol 3-phosphate (1-16:1, 2-18:1) → 2 H+ + phosphate + 1-phosphatidyl-1D-myo-inositol (1-16:1, 2-18:1) | cytoplasm | 3.1.3.-, 3.1.3.36, 3.1.3.64 | YMR1 or INP52 or INP53 | 22345606
r_3126: PI 3-P phosphatase (1-18:0, 2-18:1), cytoplasm | H2O + 1-phosphatidyl-1D-myo-inositol 3-phosphate (1-18:0, 2-18:1) → 2 H+ + phosphate + 1-phosphatidyl-1D-myo-inositol (1-18:0, 2-18:1) | cytoplasm | 3.1.3.-, 3.1.3.36, 3.1.3.64 | YMR1 or INP52 or INP53 | 22345606
r_3127: PI 3-P phosphatase (1-18:1, 2-18:1), cytoplasm | H2O + 1-phosphatidyl-1D-myo-inositol 3-phosphate (1-18:1, 2-18:1) → 2 H+ + phosphate + 1-phosphatidyl-1D-myo-inositol (1-18:1, 2-18:1) | cytoplasm | 3.1.3.-, 3.1.3.36, 3.1.3.64 | YMR1 or INP52 or INP53 | 22345606
r_3128: PI 3-P phosphatase (1-16:0, 2-16:1), ER membrane | H2O + 1-phosphatidyl-1D-myo-inositol 3-phosphate (1-16:0, 2-16:1) → 2 H+ + phosphate + 1-phosphatidyl-1D-myo-inositol (1-16:0, 2-16:1) | endoplasmic reticulum membrane | 3.1.3.- | SAC1 | 22345606
r_3129: PI 3-P phosphatase (1-16:1, 2-16:1), ER membrane | H2O + 1-phosphatidyl-1D-myo-inositol 3-phosphate (1-16:1, 2-16:1) → 2 H+ + phosphate + 1-phosphatidyl-1D-myo-inositol (1-16:1, 2-16:1) | endoplasmic reticulum membrane | 3.1.3.- | SAC1 | 22345606
r_3130: PI 3-P phosphatase (1-18:0, 2-16:1), ER membrane | H2O + 1-phosphatidyl-1D-myo-inositol 3-phosphate (1-18:0, 2-16:1) → 2 H+ + phosphate + 1-phosphatidyl-1D-myo-inositol (1-18:0, 2-16:1) | endoplasmic reticulum membrane | 3.1.3.- | SAC1 | 22345606
r_3131: PI 3-P phosphatase (1-18:1, 2-16:1), ER membrane | H2O + 1-phosphatidyl-1D-myo-inositol 3-phosphate (1-18:1, 2-16:1) → 2 H+ + phosphate + 1-phosphatidyl-1D-myo-inositol (1-18:1, 2-16:1) | endoplasmic reticulum membrane | 3.1.3.- | SAC1 | 22345606
r_3132: PI 3-P phosphatase (1-16:0, 2-18:1), ER membrane | H2O + 1-phosphatidyl-1D-myo-inositol 3-phosphate (1-16:0, 2-18:1) → 2 H+ + phosphate + 1-phosphatidyl-1D-myo-inositol (1-16:0, 2-18:1) | endoplasmic reticulum membrane | 3.1.3.- | SAC1 | 22345606
r_3133: PI 3-P phosphatase (1-16:1, 2-18:1), ER membrane | H2O + 1-phosphatidyl-1D-myo-inositol 3-phosphate (1-16:1, 2-18:1) → 2 H+ + phosphate + 1-phosphatidyl-1D-myo-inositol (1-16:1, 2-18:1) | endoplasmic reticulum membrane | 3.1.3.- | SAC1 | 22345606
r_3134: PI 3-P phosphatase (1-18:0, 2-18:1), ER membrane | H2O + 1-phosphatidyl-1D-myo-inositol 3-phosphate (1-18:0, 2-18:1) → 2 H+ + phosphate + 1-phosphatidyl-1D-myo-inositol (1-18:0, 2-18:1) | endoplasmic reticulum membrane | 3.1.3.- | SAC1 | 22345606
r_3135: PI 3-P phosphatase (1-18:1, 2-18:1), ER membrane | H2O + 1-phosphatidyl-1D-myo-inositol 3-phosphate (1-18:1, 2-18:1) → 2 H+ + phosphate + 1-phosphatidyl-1D-myo-inositol (1-18:1, 2-18:1) | endoplasmic reticulum membrane | 3.1.3.- | SAC1 | 22345606
r_3136: PI 3-P phosphatase (1-16:0, 2-16:1), Golgi membrane | H2O + 1-phosphatidyl-1D-myo-inositol 3-phosphate (1-16:0, 2-16:1) → phosphate + 2 H+ + 1-phosphatidyl-1D-myo-inositol (1-16:0, 2-16:1) | Golgi membrane | 3.1.3.- | SAC1 | 22345606
r_3137: PI 3-P phosphatase (1-16:1, 2-16:1), Golgi membrane | H2O + 1-phosphatidyl-1D-myo-inositol 3-phosphate (1-16:1, 2-16:1) → phosphate + 2 H+ + 1-phosphatidyl-1D-myo-inositol (1-16:1, 2-16:1) | Golgi membrane | 3.1.3.- | SAC1 | 22345606
r_3138: PI 3-P phosphatase (1-18:0, 2-16:1), Golgi membrane | H2O + 1-phosphatidyl-1D-myo-inositol 3-phosphate (1-18:0, 2-16:1) → phosphate + 2 H+ + 1-phosphatidyl-1D-myo-inositol (1-18:0, 2-16:1) | Golgi membrane | 3.1.3.- | SAC1 | 22345606
r_3139: PI 3-P phosphatase (1-18:1, 2-16:1), Golgi membrane | H2O + 1-phosphatidyl-1D-myo-inositol 3-phosphate (1-18:1, 2-16:1) → phosphate + 2 H+ + 1-phosphatidyl-1D-myo-inositol (1-18:1, 2-16:1) | Golgi membrane | 3.1.3.- | SAC1 | 22345606
r_3140: PI 3-P phosphatase (1-16:0, 2-18:1), Golgi membrane | H2O + 1-phosphatidyl-1D-myo-inositol 3-phosphate (1-16:0, 2-18:1) → phosphate + 2 H+ + 1-phosphatidyl-1D-myo-inositol (1-16:0, 2-18:1) | Golgi membrane | 3.1.3.- | SAC1 | 22345606
r_3141: PI 3-P phosphatase (1-16:1, 2-18:1), Golgi membrane | H2O + 1-phosphatidyl-1D-myo-inositol 3-phosphate (1-16:1, 2-18:1) → phosphate + 2 H+ + 1-phosphatidyl-1D-myo-inositol (1-16:1, 2-18:1) | Golgi membrane | 3.1.3.- | SAC1 | 22345606
r_3142: PI 3-P phosphatase (1-18:0, 2-18:1), Golgi membrane | H2O + 1-phosphatidyl-1D-myo-inositol 3-phosphate (1-18:0, 2-18:1) → phosphate + 2 H+ + 1-phosphatidyl-1D-myo-inositol (1-18:0, 2-18:1) | Golgi membrane | 3.1.3.- | SAC1 | 22345606
r_3143: PI 3-P phosphatase (1-18:1, 2-18:1), Golgi membrane | H2O + 1-phosphatidyl-1D-myo-inositol 3-phosphate (1-18:1, 2-18:1) → phosphate + 2 H+ + 1-phosphatidyl-1D-myo-inositol (1-18:1, 2-18:1) | Golgi membrane | 3.1.3.- | SAC1 | 22345606
r_3168: PI 4-P phosphatase (1-16:0, 2-16:1), Golgi membrane | H2O + 1-phosphatidyl-1D-myo-inositol 4-phosphate (1-16:0, 2-16:1) → phosphate + 2 H+ + 1-phosphatidyl-1D-myo-inositol (1-16:0, 2-16:1) | Golgi membrane | 3.1.3.- | SAC1 | 22345606
r_3169: PI 4-P phosphatase (1-16:1, 2-16:1), Golgi membrane | H2O + 1-phosphatidyl-1D-myo-inositol 4-phosphate (1-16:1, 2-16:1) → phosphate + 2 H+ + 1-phosphatidyl-1D-myo-inositol (1-16:1, 2-16:1) | Golgi membrane | 3.1.3.- | SAC1 | 22345606
r_3170: PI 4-P phosphatase (1-18:0, 2-16:1), Golgi membrane | H2O + 1-phosphatidyl-1D-myo-inositol 4-phosphate (1-18:0, 2-16:1) → phosphate + 2 H+ + 1-phosphatidyl-1D-myo-inositol (1-18:0, 2-16:1) | Golgi membrane | 3.1.3.- | SAC1 | 22345606
r_3171: PI 4-P phosphatase (1-18:1, 2-16:1), Golgi membrane | H2O + 1-phosphatidyl-1D-myo-inositol 4-phosphate (1-18:1, 2-16:1) → phosphate + 2 H+ + 1-phosphatidyl-1D-myo-inositol (1-18:1, 2-16:1) | Golgi membrane | 3.1.3.- | SAC1 | 22345606
r_3172: PI 4-P phosphatase (1-16:0, 2-18:1), Golgi membrane | H2O + 1-phosphatidyl-1D-myo-inositol 4-phosphate (1-16:0, 2-18:1) → phosphate + 2 H+ + 1-phosphatidyl-1D-myo-inositol (1-16:0, 2-18:1) | Golgi membrane | 3.1.3.- | SAC1 | 22345606
r_3173: PI 4-P phosphatase (1-16:1, 2-18:1), Golgi membrane | H2O + 1-phosphatidyl-1D-myo-inositol 4-phosphate (1-16:1, 2-18:1) → phosphate + 2 H+ + 1-phosphatidyl-1D-myo-inositol (1-16:1, 2-18:1) | Golgi membrane | 3.1.3.- | SAC1 | 22345606
r_3174: PI 4-P phosphatase (1-18:0, 2-18:1), Golgi membrane | H2O + 1-phosphatidyl-1D-myo-inositol 4-phosphate (1-18:0, 2-18:1) → phosphate + 2 H+ + 1-phosphatidyl-1D-myo-inositol (1-18:0, 2-18:1) | Golgi membrane | 3.1.3.- | SAC1 | 22345606
r_3175: PI 4-P phosphatase (1-18:1, 2-18:1), Golgi membrane | H2O + 1-phosphatidyl-1D-myo-inositol 4-phosphate (1-18:1, 2-18:1) → phosphate + 2 H+ + 1-phosphatidyl-1D-myo-inositol (1-18:1, 2-18:1) | Golgi membrane | 3.1.3.- | SAC1 | 22345606
r_3208: PI 4,5-P2 phosphatase (1-16:0, 2-16:1), ER membrane | H2O + 1-phosphatidyl-1D-myo-inositol 4,5-bisphosphate (1-16:0, 2-16:1) → 2 H+ + phosphate + 1-phosphatidyl-1D-myo-inositol 4-phosphate (1-16:0, 2-16:1) | endoplasmic reticulum membrane | 3.1.3.36 | INP54 | 22345606
r_3160: PI 4-P phosphatase (1-16:0, 2-16:1), ER membrane | H2O + 1-phosphatidyl-1D-myo-inositol 4-phosphate (1-16:0, 2-16:1) → 2 H+ + phosphate + 1-phosphatidyl-1D-myo-inositol (1-16:0, 2-16:1) | endoplasmic reticulum membrane | 3.1.3.- | SAC1 | 22345606
r_3209: PI 4,5-P2 phosphatase (1-16:1, 2-16:1), ER membrane | H2O + 1-phosphatidyl-1D-myo-inositol 4,5-bisphosphate (1-16:1, 2-16:1) → 2 H+ + phosphate + 1-phosphatidyl-1D-myo-inositol 4-phosphate (1-16:1, 2-16:1) | endoplasmic reticulum membrane | 3.1.3.36 | INP54 | 22345606
r_3161: PI 4-P phosphatase (1-16:1, 2-16:1), ER membrane | H2O + 1-phosphatidyl-1D-myo-inositol 4-phosphate (1-16:1, 2-16:1) → 2 H+ + phosphate + 1-phosphatidyl-1D-myo-inositol (1-16:1, 2-16:1) | endoplasmic reticulum membrane | 3.1.3.- | SAC1 | 22345606
r_3210: PI 4,5-P2 phosphatase (1-18:0, 2-16:1), ER membrane | H2O + 1-phosphatidyl-1D-myo-inositol 4,5-bisphosphate (1-18:0, 2-16:1) → 2 H+ + phosphate + 1-phosphatidyl-1D-myo-inositol 4-phosphate (1-18:0, 2-16:1) | endoplasmic reticulum membrane | 3.1.3.36 | INP54 | 22345606
r_3162: PI 4-P phosphatase (1-18:0, 2-16:1), ER membrane | H2O + 1-phosphatidyl-1D-myo-inositol 4-phosphate (1-18:0, 2-16:1) → 2 H+ + phosphate + 1-phosphatidyl-1D-myo-inositol (1-18:0, 2-16:1) | endoplasmic reticulum membrane | 3.1.3.- | SAC1 | 22345606
r_3211: PI 4,5-P2 phosphatase (1-18:1, 2-16:1), ER membrane | H2O + 1-phosphatidyl-1D-myo-inositol 4,5-bisphosphate (1-18:1, 2-16:1) → 2 H+ + phosphate + 1-phosphatidyl-1D-myo-inositol 4-phosphate (1-18:1, 2-16:1) | endoplasmic reticulum membrane | 3.1.3.36 | INP54 | 22345606
r_3163: PI 4-P phosphatase (1-18:1, 2-16:1), ER membrane | H2O + 1-phosphatidyl-1D-myo-inositol 4-phosphate (1-18:1, 2-16:1) → 2 H+ + phosphate + 1-phosphatidyl-1D-myo-inositol (1-18:1, 2-16:1) | endoplasmic reticulum membrane | 3.1.3.- | SAC1 | 22345606
r_3212: PI 4,5-P2 phosphatase (1-16:0, 2-18:1), ER membrane | H2O + 1-phosphatidyl-1D-myo-inositol 4,5-bisphosphate (1-16:0, 2-18:1) → 2 H+ + phosphate + 1-phosphatidyl-1D-myo-inositol 4-phosphate (1-16:0, 2-18:1) | endoplasmic reticulum membrane | 3.1.3.36 | INP54 | 22345606
r_3164: PI 4-P phosphatase (1-16:0, 2-18:1), ER membrane | H2O + 1-phosphatidyl-1D-myo-inositol 4-phosphate (1-16:0, 2-18:1) → 2 H+ + phosphate + 1-phosphatidyl-1D-myo-inositol (1-16:0, 2-18:1) | endoplasmic reticulum membrane | 3.1.3.- | SAC1 | 22345606
r_3213: PI 4,5-P2 phosphatase (1-16:1, 2-18:1), ER membrane | H2O + 1-phosphatidyl-1D-myo-inositol 4,5-bisphosphate (1-16:1, 2-18:1) → 2 H+ + phosphate + 1-phosphatidyl-1D-myo-inositol 4-phosphate (1-16:1, 2-18:1) | endoplasmic reticulum membrane | 3.1.3.36 | INP54 | 22345606
r_3165: PI 4-P phosphatase (1-16:1, 2-18:1), ER membrane | H2O + 1-phosphatidyl-1D-myo-inositol 4-phosphate (1-16:1, 2-18:1) → 2 H+ + phosphate + 1-phosphatidyl-1D-myo-inositol (1-16:1, 2-18:1) | endoplasmic reticulum membrane | 3.1.3.- | SAC1 | 22345606
r_3214: PI 4,5-P2 phosphatase (1-18:0, 2-18:1), ER membrane | H2O + 1-phosphatidyl-1D-myo-inositol 4,5-bisphosphate (1-18:0, 2-18:1) → 2 H+ + phosphate + 1-phosphatidyl-1D-myo-inositol 4-phosphate (1-18:0, 2-18:1) | endoplasmic reticulum membrane | 3.1.3.36 | INP54 | 22345606
r_3166: PI 4-P phosphatase (1-18:0, 2-18:1), ER membrane | H2O + 1-phosphatidyl-1D-myo-inositol 4-phosphate (1-18:0, 2-18:1) → 2 H+ + phosphate + 1-phosphatidyl-1D-myo-inositol (1-18:0, 2-18:1) | endoplasmic reticulum membrane | 3.1.3.- | SAC1 | 22345606
r_3215: PI 4,5-P2 phosphatase (1-18:1, 2-18:1), ER membrane | H2O + 1-phosphatidyl-1D-myo-inositol 4,5-bisphosphate (1-18:1, 2-18:1) → 2 H+ + phosphate + 1-phosphatidyl-1D-myo-inositol 4-phosphate (1-18:1, 2-18:1) | endoplasmic reticulum membrane | 3.1.3.36 | INP54 | 22345606
r_3167: PI 4-P phosphatase (1-18:1, 2-18:1), ER membrane | H2O + 1-phosphatidyl-1D-myo-inositol 4-phosphate (1-18:1, 2-18:1) → 2 H+ + phosphate + 1-phosphatidyl-1D-myo-inositol (1-18:1, 2-18:1) | endoplasmic reticulum membrane | 3.1.3.- | SAC1 | 22345606

Genes: INM2, INM1, INO1, PIS1, LSB6, STT4, MSS4, FAB1, YMR1, INP52, INP53, SAC1, INP54